352_03182016 (cdanielmachado/kefir_paper): Glycerophospholipid metabolism
Organism: an organism or community that the file does not name
43 reactions and 5 genes.
The model file names no subsystems; reactions are grouped by the subsystem or pathway that their identifiers have in BiGG, VMH, KEGG or MetaCyc, so a group may be only a fragment of its pathway.

reaction | equation | compartment | EC | gene rule | PMID
2-acyl-glycerophospho-ethanolamine acyltransferase (n-C12:0) | 2-Acyl-sn-glycero-3-phosphoethanolamine (n-C12:0) + ATP + Dodecanoate (n-C12:0) → AMP + Phosphatidylethanolamine (didodecanoyl, n-C12:0) + Diphosphate | cytosol | - | - | -
2-acyl-glycerophospho-glycerol acyltransferase (n-C12:0) | 2-Acyl-sn-glycero-3-phosphoglycerol (n-C12:0) + ATP + Dodecanoate (n-C12:0) → AMP + Phosphatidylglycerol (didodecanoyl, n-C12:0) + Diphosphate | cytosol | - | - | -
2-acyl-glycerophospho-glycerol acyltransferase (n-C14:0) | 2-Acyl-sn-glycero-3-phosphoglycerol (n-C14:0) + ATP + Tetradecanoate (n-C14:0) → AMP + Phosphatidylglycerol (ditetradecanoyl, n-C14:0) + Diphosphate | cytosol | - | - | -
2-acyl-glycerophospho-glycerol acyltransferase (n-C14:1) | 2-Acyl-sn-glycero-3-phosphoglycerol (n-C14:1) + ATP + Tetradecenoate (n-C14:1) → AMP + Phosphatidylglycerol (ditetradec-7-enoyl, n-C14:1) + Diphosphate | cytosol | - | - | -
2-acyl-glycerophospho-glycerol acyltransferase (n-C16:0) | 2-Acyl-sn-glycero-3-phosphoglycerol (n-C16:0) + ATP + Hexadecanoate (n-C16:0) → AMP + Phosphatidylglycerol (dihexadecanoyl, n-C16:0) + Diphosphate | cytosol | - | - | -
2-acyl-glycerophospho-glycerol acyltransferase (n-C16:1) | 2-Acyl-sn-glycero-3-phosphoglycerol (n-C16:1) + ATP + Hexadecenoate (n-C16:1) → AMP + Phosphatidylglycerol (dihexadec-9-enoyl, n-C16:1) + Diphosphate | cytosol | - | - | -
2-acyl-glycerophospho-glycerol acyltransferase (n-C18:0) | 2-Acyl-sn-glycero-3-phosphoglycerol (n-C18:0) + ATP + Octadecanoate (n-C18:0) → AMP + Phosphatidylglycerol (dioctadecanoyl, n-C18:0) + Diphosphate | cytosol | - | - | -
2-acyl-glycerophospho-glycerol acyltransferase (n-C18:1) | 2-Acyl-sn-glycero-3-phosphoglycerol (n-C18:1) + ATP + Octadecenoate (n-C18:1) → AMP + Phosphatidylglycerol (dioctadec-11-enoyl, n-C18:1) + Diphosphate | cytosol | - | - | -
Aldose reductase (acetol) | Acetol cytosol + H+ + NADH → (R)-Propane-1,2-diol + NAD+ | cytosol | - | - | -
Diacylglycerol kinase (n-C12:0) | 1,2-Diacyl-sn-glycerol (didodecanoyl, n-C12:0) + ATP → ADP + H+ + 1,2-didodecanoyl-sn-glycerol 3-phosphate | cytosol | - | - | -
CDP-diacylglycerol synthetase (n-C12:0) | CTP + H+ + 1,2-didodecanoyl-sn-glycerol 3-phosphate → CDP-1,2-didodecanoylglycerol + Diphosphate | cytosol | 2.7.7.41 | PROKKA_00027 | -
CDP-Diacylglycerol pyrophostatase (n-C12:0) | CDP-1,2-didodecanoylglycerol + H2O → CMP + 2 H+ + 1,2-didodecanoyl-sn-glycerol 3-phosphate | cytosol | 3.6.1.26 | - | -
Diacylglycerol kinase (n-C14:1) | 1,2-Diacyl-sn-glycerol (ditetradec-7-enoyl, n-C14:1) + ATP → ADP + H+ + 1,2-ditetradec-7-enoyl-sn-glycerol 3-phosphate | cytosol | - | - | -
Diacylglycerol kinase (n-C16:0) | 1,2-Diacyl-sn-glycerol (dihexadecanoyl, n-C16:0) + ATP → ADP + H+ + 1,2-dihexadecanoyl-sn-glycerol 3-phosphate | cytosol | 2.7.1.107 | - | -
CDP-diacylglycerol synthetase (n-C16:0) | CTP + H+ + 1,2-dihexadecanoyl-sn-glycerol 3-phosphate → CDP-1,2-dihexadecanoylglycerol + Diphosphate | cytosol | 2.7.7.41 | PROKKA_00027 | -
CDPPT160 | CDP-1,2-dihexadecanoylglycerol + Myo-Inositol → CMP + H+ + Phosphatidyl 1D myo inositol | cytosol | - | - | -
Diacylglycerol kinase (n-C16:1) | 1,2-Diacyl-sn-glycerol (dihexadec-9-enoyl, n-C16:1) + ATP → ADP + H+ + 1,2-dihexadec-9-enoyl-sn-glycerol 3-phosphate | cytosol | - | - | -
CDP-diacylglycerol synthetase (n-C16:1) | CTP + H+ + 1,2-dihexadec-9-enoyl-sn-glycerol 3-phosphate → CDP-1,2-dihexadec-9-enoylglycerol + Diphosphate | cytosol | 2.7.7.41 | PROKKA_00027 | -
CDP-Diacylglycerol pyrophostatase (n-C16:1) | CDP-1,2-dihexadec-9-enoylglycerol + H2O → CMP + 2 H+ + 1,2-dihexadec-9-enoyl-sn-glycerol 3-phosphate | cytosol | 3.6.1.26 | - | -
Glycerophosphodiester phosphodiesterase (Glycerophosphocholine) | Sn-Glycero-3-phosphocholine + H2O → Choline + Glycerol 3-phosphate + H+ | cytosol | 3.1.4.2, 3.1.4.46 | PROKKA_00961 or PROKKA_01053 | -
Glycerol 3 phosphate dehydrogenase  NAD | Dihydroxyacetone phosphate + H+ + NADH ⇌ Glycerol 3-phosphate + NAD+ | cytosol | 1.1.1.8, 1.1.1.94 | PROKKA_00266 | -
Glycerol 3 phosphate dehydrogenase  menaquinone 7 | Glycerol 3-phosphate + Menaquinone 7 → Dihydroxyacetone phosphate + Menaquinol 7 | cytosol | - | PROKKA_00383 | -
Glycerophosphodiester phosphodiesterase (Glycerophosphoethanolamine) | Sn-Glycero-3-phosphoethanolamine + H2O → Ethanolamine + Glycerol 3-phosphate + H+ | cytosol | 3.1.4.2, 3.1.4.46 | PROKKA_00961 or PROKKA_01053 | -
Glycerophosphodiester phosphodiesterase (Glycerophosphoserine) | Glycerophosphoserine + H2O → Glycerol 3-phosphate + H+ + L-Serine | cytosol | 3.1.4.46 | PROKKA_00961 or PROKKA_01053 | -
Glycerophosphodiester phosphodiesterase (Glycerophosphoglycerol) | Glycerophosphoglycerol + H2O → Glycerol 3-phosphate + Glycerol + H+ | cytosol | 3.1.4.46 | PROKKA_00961 or PROKKA_01053 | -
Glycerophosphodiester phosphodiesterase (Glycerophosphoinositol) | Sn-Glycero-3-phospho-1-inositol + H2O → Glycerol 3-phosphate + H+ + Myo-Inositol | cytosol | 3.1.4.44 | PROKKA_00961 or PROKKA_01053 | -
Phosphatidate phosphatase (periplasmic, n-C12:0) | H2O + 1,2-didodecanoyl-sn-glycerol 3-phosphate → 1,2-Diacyl-sn-glycerol (didodecanoyl, n-C12:0) + Phosphate | periplasm | - | - | -
Phosphatidate phosphatase (periplasmic, n-C14:1) | H2O + 1,2-ditetradec-7-enoyl-sn-glycerol 3-phosphate → 1,2-Diacyl-sn-glycerol (ditetradec-7-enoyl, n-C14:1) + Phosphate | periplasm | - | - | -
Phosphatidate phosphatase (periplasmic, n-C16:1) | H2O + 1,2-dihexadec-9-enoyl-sn-glycerol 3-phosphate → 1,2-Diacyl-sn-glycerol (dihexadec-9-enoyl, n-C16:1) + Phosphate | periplasm | - | - | -
Phospholipase A1 (phosphatidylethanolamine, n-C12:0) (periplasm) | H2O + Phosphatidylethanolamine (didodecanoyl, n-C12:0) → 2-Acyl-sn-glycero-3-phosphoethanolamine (n-C12:0) + Dodecanoate (n-C12:0) + H+ | periplasm | - | - | -
Phospholipase A1 (phosphatidylglycerol, n-C12:0) (periplasm) | H2O + Phosphatidylglycerol (didodecanoyl, n-C12:0) → 2-Acyl-sn-glycero-3-phosphoglycerol (n-C12:0) + Dodecanoate (n-C12:0) + H+ | periplasm | - | - | -
Phospholipase A1 (phosphatidylglycerol, n-C14:0) (periplasm) | H2O + Phosphatidylglycerol (ditetradecanoyl, n-C14:0) → 2-Acyl-sn-glycero-3-phosphoglycerol (n-C14:0) + H+ + Tetradecanoate (n-C14:0) | periplasm | - | - | -
Phospholipase A1 (phosphatidylglycerol, n-C14:1) (periplasm) | H2O + Phosphatidylglycerol (ditetradec-7-enoyl, n-C14:1) → 2-Acyl-sn-glycero-3-phosphoglycerol (n-C14:1) + H+ + Tetradecenoate (n-C14:1) | periplasm | - | - | -
Phospholipase A1 (phosphatidylglycerol, n-C16:0) (periplasm) | H2O + Phosphatidylglycerol (dihexadecanoyl, n-C16:0) → 2-Acyl-sn-glycero-3-phosphoglycerol (n-C16:0) + H+ + Hexadecanoate (n-C16:0) | periplasm | - | - | -
Phospholipase A1 (phosphatidylglycerol, n-C16:1) (periplasm) | H2O + Phosphatidylglycerol (dihexadec-9-enoyl, n-C16:1) → 2-Acyl-sn-glycero-3-phosphoglycerol (n-C16:1) + H+ + Hexadecenoate (n-C16:1) | periplasm | - | - | -
Phospholipase A1 (phosphatidylglycerol, n-C18:0) (periplasm) | H2O + Phosphatidylglycerol (dioctadecanoyl, n-C18:0) → 2-Acyl-sn-glycero-3-phosphoglycerol (n-C18:0) + H+ + Octadecanoate (n-C18:0) | periplasm | - | - | -
Phospholipase A1 (phosphatidylglycerol, n-C18:1) (periplasm) | H2O + Phosphatidylglycerol (dioctadec-11-enoyl, n-C18:1) → 2-Acyl-sn-glycero-3-phosphoglycerol (n-C18:1) + H+ + Octadecenoate (n-C18:1) | periplasm | - | - | -
CDP-Diacylglycerol pyrophostatase (n-C14:0) | CDP-1,2-ditetradecanoylglycerol + H2O → CMP + 2 H+ + 1,2-ditetradecanoyl-sn-glycerol 3-phosphate | cytosol | 3.6.1.26 | - | -
CDP-diacylglycerol synthetase (n-C14:0) | CTP + H+ + 1,2-ditetradecanoyl-sn-glycerol 3-phosphate → CDP-1,2-ditetradecanoylglycerol + Diphosphate | cytosol | 2.7.7.41 | PROKKA_00027 | -
CDP-Diacylglycerol pyrophostatase (n-C18:0) | CDP-1,2-dioctadecanoylglycerol + H2O → CMP + 2 H+ + 1,2-dioctadecanoyl-sn-glycerol 3-phosphate | cytosol | 3.6.1.26 | - | -
CDP-diacylglycerol synthetase (n-C18:0) | CTP + H+ + 1,2-dioctadecanoyl-sn-glycerol 3-phosphate → CDP-1,2-dioctadecanoylglycerol + Diphosphate | cytosol | 2.7.7.41 | PROKKA_00027 | -
CDP-Diacylglycerol pyrophostatase (n-C18:1) | CDP-1,2-dioctadec-11-enoylglycerol + H2O → CMP + 2 H+ + 1,2-dioctadec-11-enoyl-sn-glycerol 3-phosphate | cytosol | 3.6.1.26 | - | -
CDP-diacylglycerol synthetase (n-C18:1) | CTP + H+ + 1,2-dioctadec-11-enoyl-sn-glycerol 3-phosphate → CDP-1,2-dioctadec-11-enoylglycerol + Diphosphate | cytosol | 2.7.7.41 | PROKKA_00027 | -